Anaplerotic Reactions in an organism or community that the file does not name
Subsystem of iG2583_1286 (pascalaldo/bigg_models_data), a genome-scale metabolic model of an organism or community that the file does not name. It holds 8 reactions and 10 genes.

1. Isocitrate lyase (ICL), EC 4.1.3.1
   Isocitrate → Glyoxylate + Succinate  (cytosol)
   Genes: G2583_4832

2. malate synthase (MALS), EC 2.3.3.9
   Glyoxylate + H2O + Acetyl-CoA → L-Malate + H+ + CoA  (cytosol)
   Genes: G2583_4831 or G2583_3694

3. malic enzyme (NAD) (ME1), EC 1.1.1.38, 1.1.1.39
   L-Malate + NAD+ → Pyruvate + NADH + CO2  (cytosol)
   Genes: G2583_1842

4. malic enzyme (NADP) (ME2), EC 1.1.1.40
   L-Malate + NADP+ → Pyruvate + CO2 + NADPH  (cytosol)
   Genes: G2583_2985

5. inorganic diphosphatase (PPA), EC 3.6.1.1
   Diphosphate + H2O → H+ + 2 Phosphate  (cytosol)
   Genes: G2583_3392 or G2583_5056 or G2583_3025

6. inorganic triphosphatase (PPA2), EC 3.6.1.25
   H2O + Inorganic triphosphate → Diphosphate + H+ + Phosphate  (cytosol)
   Genes: G2583_3025 or G2583_3392

7. phosphoenolpyruvate carboxylase (PPC), EC 4.1.1.31
   CO2 + H2O + Phosphoenolpyruvate → H+ + Oxaloacetate + Phosphate  (cytosol)
   Genes: G2583_4768

8. phosphoenolpyruvate carboxykinase (PPCK), EC 4.1.1.49
   Oxaloacetate + ATP → CO2 + ADP + Phosphoenolpyruvate  (cytosol)
   Genes: G2583_4100